Pathway: Metabolic pathways - Lactobacillus sp. IBH004 (part 1 of 2)
KEGG pathway lach01100
Organism: Lactobacillus sp. IBH004 (Prokaryotes > Bacteria > Bacilli > Lactobacillus)
Genes are placed on KEGG's reference pathway by orthology. The organism may not use every step.
Only part of this genome's gene assignments is listed here.
Class: Pathway map

[Lysine biosynthesis, acetyl-DAP pathway, aspartate => lysine (module M00525, complete in this genome)]
(1) L-Aspartate <=> 4-Phospho-L-aspartate. Reaction R00480.
(2) 4-Phospho-L-aspartate <=> L-Aspartate 4-semialdehyde. Reaction R02291.
(3) L-Aspartate 4-semialdehyde <=> (2S,4S)-4-Hydroxy-2,3,4,5-tetrahydrodipicolinate. L-Aspartate 4-semialdehyde + Pyruvate <=> (2S,4S)-4-Hydroxy-2,3,4,5-tetrahydrodipicolinate + H2O (R10147, EC 4.3.3.7). Catalysed by 4-hydroxy-tetrahydrodipicolinate synthase: dapA (LDX54_02255).
(4) (2S,4S)-4-Hydroxy-2,3,4,5-tetrahydrodipicolinate <=> 2,3,4,5-Tetrahydrodipicolinate. 2,3,4,5-Tetrahydrodipicolinate + NAD+ + H2O <=> (2S,4S)-4-Hydroxy-2,3,4,5-tetrahydrodipicolinate + NADH + H+ (R04198, EC 1.17.1.8). Catalysed by 4-hydroxy-tetrahydrodipicolinate reductase: dapB (LDX54_02260). Alternatively: 2,3,4,5-Tetrahydrodipicolinate + NADP+ + H2O <=> (2S,4S)-4-Hydroxy-2,3,4,5-tetrahydrodipicolinate + NADPH + H+ (R04199, EC 1.17.1.8). Catalysed by 4-hydroxy-tetrahydrodipicolinate reductase: dapB.
(5) 2,3,4,5-Tetrahydrodipicolinate <=> N-Acetyl-L-2-amino-6-oxopimelate. 2,3,4,5-Tetrahydrodipicolinate + Acetyl-CoA + H2O <=> N-Acetyl-L-2-amino-6-oxopimelate + CoA (R04364, EC 2.3.1.89). Catalysed by tetrahydrodipicolinate N-acetyltransferase: dapD (LDX54_02245).
(6) N-Acetyl-L-2-amino-6-oxopimelate <=> N6-Acetyl-LL-2,6-diaminoheptanedioate. Reaction R04467.
(7) N6-Acetyl-LL-2,6-diaminoheptanedioate <=> LL-2,6-Diaminoheptanedioate. Reaction R02733.
(8) LL-2,6-Diaminoheptanedioate <=> meso-2,6-Diaminoheptanedioate (R02735, EC 5.1.1.7). Catalysed by diaminopimelate epimerase: dapF (LDX54_02230).
(9) meso-2,6-Diaminoheptanedioate <=> L-Lysine. meso-2,6-Diaminoheptanedioate <=> L-Lysine + CO2 (R00451, EC 4.1.1.20). Catalysed by diaminopimelate decarboxylase: lysA (LDX54_02240).

[UDP-MurNAc biosynthesis, Fru-6P => UDP-MurNAc (module M00995, complete in this genome)]
(1) D-Fructose 6-phosphate <=> D-Glucosamine 6-phosphate. L-Glutamine + D-Fructose 6-phosphate <=> L-Glutamate + D-Glucosamine 6-phosphate (R00768, EC 2.6.1.16). Catalysed by glutamine---fructose-6-phosphate transaminase (isomerizing): glmS (LDX54_07585).
(2) D-Glucosamine 6-phosphate <=> alpha-D-Glucosamine 1-phosphate. alpha-D-Glucosamine 1-phosphate <=> D-Glucosamine 6-phosphate (R02060, EC 5.4.2.10). Catalysed by phosphoglucosamine mutase: glmM (LDX54_07595).
(3) alpha-D-Glucosamine 1-phosphate <=> N-Acetyl-alpha-D-glucosamine 1-phosphate. Acetyl-CoA + alpha-D-Glucosamine 1-phosphate <=> CoA + N-Acetyl-alpha-D-glucosamine 1-phosphate (R05332, EC 2.3.1.157). Catalysed by bifunctional UDP-N-acetylglucosamine pyrophosphorylase / glucosamine-1-phosphate N-acetyltransferase: glmU (LDX54_03635).
(4) N-Acetyl-alpha-D-glucosamine 1-phosphate <=> UDP-N-acetyl-alpha-D-glucosamine. UTP + N-Acetyl-alpha-D-glucosamine 1-phosphate <=> Diphosphate + UDP-N-acetyl-alpha-D-glucosamine (R00416, EC 2.7.7.23). Catalysed by bifunctional UDP-N-acetylglucosamine pyrophosphorylase / glucosamine-1-phosphate N-acetyltransferase: glmU.
(5) UDP-N-acetyl-alpha-D-glucosamine <=> UDP-N-acetyl-3-(1-carboxyvinyl)-D-glucosamine. Reaction R00660.
(6) UDP-N-acetyl-3-(1-carboxyvinyl)-D-glucosamine <=> UDP-N-acetylmuramate. UDP-N-acetylmuramate + NAD+ <=> UDP-N-acetyl-3-(1-carboxyvinyl)-D-glucosamine + NADH + H+ (R03191, EC 1.3.1.98). Catalysed by UDP-N-acetylmuramate dehydrogenase: murB (LDX54_07610). Alternatively: UDP-N-acetylmuramate + NADP+ <=> UDP-N-acetyl-3-(1-carboxyvinyl)-D-glucosamine + NADPH + H+ (R03192, EC 1.3.1.98). Catalysed by UDP-N-acetylmuramate dehydrogenase: murB.

[Glycolysis, core module involving three-carbon compounds (module M00002, complete in this genome)]
(1) Glycerone phosphate <=> D-Glyceraldehyde 3-phosphate. D-Glyceraldehyde 3-phosphate <=> Glycerone phosphate (R01015, EC 5.3.1.1). Catalysed by triosephosphate isomerase (TIM): tpiA (LDX54_07675).
(2) D-Glyceraldehyde 3-phosphate <=> 3-Phospho-D-glyceroyl phosphate. D-Glyceraldehyde 3-phosphate + Orthophosphate + NAD+ <=> 3-Phospho-D-glyceroyl phosphate + NADH + H+ (R01061, EC 1.2.1.12). Catalysed by glyceraldehyde 3-phosphate dehydrogenase (phosphorylating): gap (LDX54_02365), gap (LDX54_07685).
(3) 3-Phospho-D-glyceroyl phosphate <=> 3-Phospho-D-glycerate. Reaction R01512.
(4) 3-Phospho-D-glycerate <=> 2-Phospho-D-glycerate. Reaction R01518.
(5) 2-Phospho-D-glycerate <=> Phosphoenolpyruvate. 2-Phospho-D-glycerate <=> Phosphoenolpyruvate + H2O (R00658, EC 4.2.1.11). Catalysed by enolase 1/2/3: eno (LDX54_05940).
(6) Phosphoenolpyruvate <=> Pyruvate. ATP + Pyruvate <=> ADP + Phosphoenolpyruvate (R00200, EC 2.7.1.40). Catalysed by pyruvate kinase: pyk (LDX54_06760).

[Thiamine salvage pathway, HMP/HET => TMP (module M00899, complete in this genome)]
(1) 5-(2-Hydroxyethyl)-4-methylthiazole <=> 4-Methyl-5-(2-phosphooxyethyl)thiazole. ATP + 5-(2-Hydroxyethyl)-4-methylthiazole <=> ADP + 4-Methyl-5-(2-phosphooxyethyl)thiazole (R04448, EC 2.7.1.50). Catalysed by hydroxyethylthiazole kinase: thiM (LDX54_02380).
(2) New starting compound: 4-Amino-5-hydroxymethyl-2-methylpyrimidine <=> 4-Amino-2-methyl-5-(phosphooxymethyl)pyrimidine. ATP + 4-Amino-5-hydroxymethyl-2-methylpyrimidine <=> ADP + 4-Amino-2-methyl-5-(phosphooxymethyl)pyrimidine (R03471, EC 2.7.1.49). Catalysed by hydroxymethylpyrimidine/phosphomethylpyrimidine kinase: thiD (LDX54_02375), thiD (LDX54_02415).
(3) 4-Amino-2-methyl-5-(phosphooxymethyl)pyrimidine <=> 4-Amino-5-hydroxymethyl-2-methylpyrimidine diphosphate. ATP + 4-Amino-2-methyl-5-(phosphooxymethyl)pyrimidine <=> ADP + 4-Amino-5-hydroxymethyl-2-methylpyrimidine diphosphate (R04509, EC 2.7.4.7). Catalysed by hydroxymethylpyrimidine/phosphomethylpyrimidine kinase: thiD.
(4) 4-Amino-5-hydroxymethyl-2-methylpyrimidine diphosphate + 4-Methyl-5-(2-phosphooxyethyl)thiazole <=> Thiamin monophosphate. 4-Amino-5-hydroxymethyl-2-methylpyrimidine diphosphate + 4-Methyl-5-(2-phosphooxyethyl)thiazole <=> Diphosphate + Thiamin monophosphate (R03223, EC 2.5.1.3). Catalysed by thiamine-phosphate pyrophosphorylase: thiE (LDX54_02370).

[C10-C20 isoprenoid biosynthesis, bacteria (module M00364, complete in this genome)]
(1) Dimethylallyl diphosphate + Isopentenyl diphosphate <=> Geranyl diphosphate. Dimethylallyl diphosphate + Isopentenyl diphosphate <=> Diphosphate + Geranyl diphosphate (R01658, EC 2.5.1.1). Catalysed by geranylgeranyl diphosphate synthase, type II: LDX54_05475.
(2) Geranyl diphosphate + Isopentenyl diphosphate <=> trans,trans-Farnesyl diphosphate. Geranyl diphosphate + Isopentenyl diphosphate <=> Diphosphate + trans,trans-Farnesyl diphosphate (R02003, EC 2.5.1.10). Catalysed by geranylgeranyl diphosphate synthase, type II: LDX54_05475.
(3) trans,trans-Farnesyl diphosphate + Isopentenyl diphosphate <=> Geranylgeranyl diphosphate. trans,trans-Farnesyl diphosphate + Isopentenyl diphosphate <=> Diphosphate + Geranylgeranyl diphosphate (R02061, EC 2.5.1.29). Catalysed by geranylgeranyl diphosphate synthase, type II: LDX54_05475.

[Pentose phosphate pathway (Pentose phosphate cycle) (module M00004, partly present)]
(1) beta-D-Glucose 6-phosphate <=> D-Glucono-1,5-lactone 6-phosphate. beta-D-Glucose 6-phosphate + NADP+ <=> D-Glucono-1,5-lactone 6-phosphate + NADPH + H+ (R02736, EC 1.1.1.363, 1.1.1.49). Catalysed by glucose-6-phosphate 1-dehydrogenase: zwf (LDX54_04790). Alternatively: beta-D-Glucose 6-phosphate + NAD+ <=> D-Glucono-1,5-lactone 6-phosphate + NADH + H+ (R10907, EC 1.1.1.363). Catalysed by glucose-6-phosphate 1-dehydrogenase: zwf.
(2) D-Glucono-1,5-lactone 6-phosphate <=> 6-Phospho-D-gluconate. Reaction R02035.
(3) 6-Phospho-D-gluconate <=> D-Ribulose 5-phosphate. 6-Phospho-D-gluconate + NADP+ <=> D-Ribulose 5-phosphate + CO2 + NADPH + H+ (R01528, EC 1.1.1.44). Catalysed by 6-phosphogluconate dehydrogenase: gndA (LDX54_01925). Alternatively: 6-Phospho-D-gluconate + NAD+ <=> D-Ribulose 5-phosphate + CO2 + NADH + H+ (R10221, EC 1.1.1.343). Catalysed by 6-phosphogluconate dehydrogenase: gndA.
(4) D-Ribulose 5-phosphate <=> D-Xylulose 5-phosphate (R01529, EC 5.1.3.1). Catalysed by ribulose-phosphate 3-epimerase: rpe (LDX54_05540).
(5) From the product of step 3: D-Ribulose 5-phosphate <=> D-Ribose 5-phosphate. D-Ribose 5-phosphate <=> D-Ribulose 5-phosphate (R01056, EC 5.3.1.6). Catalysed by ribose 5-phosphate isomerase A: rpiA (LDX54_08440).
(6) D-Ribose 5-phosphate + D-Xylulose 5-phosphate <=> Sedoheptulose 7-phosphate + D-Glyceraldehyde 3-phosphate. Reaction R01641.
(7) Sedoheptulose 7-phosphate + D-Glyceraldehyde 3-phosphate <=> D-Erythrose 4-phosphate + D-Fructose 6-phosphate. Reaction R08575.
(8) D-Erythrose 4-phosphate + D-Xylulose 5-phosphate <=> D-Fructose 6-phosphate + D-Glyceraldehyde 3-phosphate. Reaction R01067.
(9) D-Fructose 6-phosphate <=> alpha-D-Glucose 6-phosphate. Reaction R13199.
(10) alpha-D-Glucose 6-phosphate <=> beta-D-Glucose 6-phosphate. Reaction R02739.

[C5 isoprenoid biosynthesis, mevalonate pathway (module M00095, partly present)]
(1) Acetyl-CoA <=> Acetoacetyl-CoA. Reaction R00238.
(2) Acetoacetyl-CoA + Acetyl-CoA <=> (S)-3-Hydroxy-3-methylglutaryl-CoA. (S)-3-Hydroxy-3-methylglutaryl-CoA + CoA <=> Acetyl-CoA + H2O + Acetoacetyl-CoA (R01978, EC 2.3.3.10). Catalysed by hydroxymethylglutaryl-CoA synthase: LDX54_08065.
(3) (S)-3-Hydroxy-3-methylglutaryl-CoA <=> (R)-Mevalonate. Reaction R02082.
(4) (R)-Mevalonate <=> (R)-5-Phosphomevalonate. ATP + (R)-Mevalonate <=> ADP + (R)-5-Phosphomevalonate (R02245, EC 2.7.1.36). Catalysed by mevalonate kinase: mvk (LDX54_06455).
(5) (R)-5-Phosphomevalonate <=> (R)-5-Diphosphomevalonate. Reaction R03245.
(6) (R)-5-Diphosphomevalonate <=> Isopentenyl diphosphate. ATP + (R)-5-Diphosphomevalonate <=> ADP + Orthophosphate + Isopentenyl diphosphate + CO2 (R01121, EC 4.1.1.33). Catalysed by diphosphomevalonate decarboxylase: mvaD (LDX54_06450).
(7) Isopentenyl diphosphate <=> Dimethylallyl diphosphate (R01123, EC 5.3.3.2). Catalysed by isopentenyl-diphosphate Delta-isomerase: fni (LDX54_06440).

[Coenzyme A biosynthesis, pantothenate => CoA (module M00120, partly present)]
(1) Pantothenate <=> D-4'-Phosphopantothenate. ATP + Pantothenate <=> ADP + D-4'-Phosphopantothenate (R03018, EC 2.7.1.33). Catalysed by type I pantothenate kinase: coaA (LDX54_00595).
(2) D-4'-Phosphopantothenate <=> (R)-4'-Phosphopantothenoyl-L-cysteine. Reaction R04230 or R04231.
(3) (R)-4'-Phosphopantothenoyl-L-cysteine <=> Pantetheine 4'-phosphate. Reaction R03269.
(4) Pantetheine 4'-phosphate <=> Dephospho-CoA. ATP + Pantetheine 4'-phosphate <=> Diphosphate + Dephospho-CoA (R03035, EC 2.7.7.3). Catalysed by pantetheine-phosphate adenylyltransferase: coaD (LDX54_06885).
(5) Dephospho-CoA <=> CoA. ATP + Dephospho-CoA <=> ADP + CoA (R00130, EC 2.7.1.24). Catalysed by dephospho-CoA kinase: coaE (LDX54_05125).

[Methionine degradation (module M00035, partly present)]
(1) L-Methionine <=> S-Adenosyl-L-methionine. Orthophosphate + Diphosphate + S-Adenosyl-L-methionine <=> ATP + L-Methionine + H2O (R00177, EC 2.5.1.6). Catalysed by S-adenosylmethionine synthetase: metK (LDX54_04900).
(2) S-Adenosyl-L-methionine <=> S-Adenosyl-L-homocysteine. S-Adenosyl-L-methionine + DNA cytosine <=> S-Adenosyl-L-homocysteine + 5-Methylcytosine in DNA (R04858, EC 2.1.1.37). Catalysed by DNA (cytosine-5)-methyltransferase 1: dcm (LDX54_01755).
(3) S-Adenosyl-L-homocysteine <=> L-Homocysteine. Reaction R00192.
(4) L-Serine + L-Homocysteine <=> L-Cystathionine. Reaction R01290.

[Further reactions]
- 1-(5'-Phosphoribosyl)-5-amino-4-(N-succinocarboxamide)-imidazole <=> 1-(5'-Phosphoribosyl)-5-amino-4-imidazolecarboxamide. 1-(5'-Phosphoribosyl)-5-amino-4-(N-succinocarboxamide)-imidazole <=> Fumarate + 1-(5'-Phosphoribosyl)-5-amino-4-imidazolecarboxamide (R04559, EC 4.3.2.2). Catalysed by adenylosuccinate lyase: purB (LDX54_02315).
- 3-Methyl-2-oxobutanoic acid <=> L-Valine. L-Valine + 2-Oxoglutarate <=> 3-Methyl-2-oxobutanoic acid + L-Glutamate (R01214, EC 2.6.1.42). Catalysed by branched-chain amino acid aminotransferase: LDX54_02125.
- (S)-3-Methyl-2-oxopentanoic acid <=> L-Isoleucine. L-Isoleucine + 2-Oxoglutarate <=> (S)-3-Methyl-2-oxopentanoic acid + L-Glutamate (R02199, EC 2.6.1.42). Catalysed by branched-chain amino acid aminotransferase: LDX54_02125.
- D-Fructose 6-phosphate <=> D-Fructose 1,6-bisphosphate. ATP + D-Fructose 6-phosphate <=> ADP + D-Fructose 1,6-bisphosphate (R00756, EC 2.7.1.11). Catalysed by 6-phosphofructokinase 1: pfkA (LDX54_06765).
- L-Glutamate <=> L-Glutamyl-tRNA(Glu). tRNA(Glu) + L-Glutamate + ATP <=> L-Glutamyl-tRNA(Glu) + Diphosphate + AMP (R05578, EC 6.1.1.24). Catalysed by nondiscriminating glutamyl-tRNA synthetase: gltX (LDX54_04540).
- GTP <=> 2,5-Diamino-6-(5-phospho-D-ribosylamino)pyrimidin-4(3H)-one. GTP + 4 H2O <=> Formate + 2,5-Diamino-6-(5-phospho-D-ribosylamino)pyrimidin-4(3H)-one + 2 Orthophosphate (R00425, EC 3.5.4.25). Catalysed by 3,4-dihydroxy 2-butanone 4-phosphate synthase / GTP cyclohydrolase II: ribA (LDX54_00375).
- 2,5-Diamino-6-(5-phospho-D-ribosylamino)pyrimidin-4(3H)-one <=> 5-Amino-6-(5'-phosphoribosylamino)uracil. 2,5-Diamino-6-(5-phospho-D-ribosylamino)pyrimidin-4(3H)-one + H2O <=> 5-Amino-6-(5'-phosphoribosylamino)uracil + Ammonia (R03459, EC 3.5.4.26). Catalysed by diaminohydroxyphosphoribosylaminopyrimidine deaminase / 5-amino-6-(5-phosphoribosylamino)uracil reductase: ribD (LDX54_00385).
- 5-Amino-6-(5'-phosphoribosylamino)uracil <=> 5-Amino-6-(5'-phospho-D-ribitylamino)uracil. 5-Amino-6-(5'-phospho-D-ribitylamino)uracil + NADP+ <=> 5-Amino-6-(5'-phosphoribosylamino)uracil + NADPH + H+ (R03458, EC 1.1.1.193). Catalysed by diaminohydroxyphosphoribosylaminopyrimidine deaminase / 5-amino-6-(5-phosphoribosylamino)uracil reductase: ribD.
- D-Ribulose 5-phosphate <=> L-3,4-Dihydroxybutan-2-one 4-phosphate. D-Ribulose 5-phosphate <=> L-3,4-Dihydroxybutan-2-one 4-phosphate + Formate (R07281, EC 4.1.99.12). Catalysed by 3,4-dihydroxy 2-butanone 4-phosphate synthase / GTP cyclohydrolase II: ribA.
- 5-Amino-6-(1-D-ribitylamino)uracil + L-3,4-Dihydroxybutan-2-one 4-phosphate <=> 6,7-Dimethyl-8-(D-ribityl)lumazine. 5-Amino-6-(1-D-ribitylamino)uracil + L-3,4-Dihydroxybutan-2-one 4-phosphate <=> 6,7-Dimethyl-8-(D-ribityl)lumazine + 2 H2O + Orthophosphate (R04457, EC 2.5.1.78). Catalysed by 6,7-dimethyl-8-ribityllumazine synthase: ribH (LDX54_00370).
- Adenylyl-[sulfur-carrier protein] <=> Thiocarboxy-[sulfur-carrier protein]. [Enzyme]-S-sulfanylcysteine + Adenylyl-[sulfur-carrier protein] + Reduced acceptor <=> AMP + Thiocarboxy-[sulfur-carrier protein] + [Enzyme]-cysteine + Acceptor (R07461, EC 2.8.1.4). Catalysed by tRNA uracil 4-sulfurtransferase: thiI (LDX54_07120).
- 4-Amino-5-hydroxymethyl-2-methylpyrimidine diphosphate + 2-(2-Carboxy-4-methylthiazol-5-yl)ethyl phosphate <=> Thiamin monophosphate. 4-Amino-5-hydroxymethyl-2-methylpyrimidine diphosphate + 2-(2-Carboxy-4-methylthiazol-5-yl)ethyl phosphate <=> Thiamin monophosphate + Diphosphate + CO2 (R10712, EC 2.5.1.3). Catalysed by thiamine-phosphate pyrophosphorylase: thiE.
- 4-Methylbenzyl alcohol <=> p-Tolualdehyde. 4-Methylbenzyl alcohol + NAD+ <=> p-Tolualdehyde + NADH + H+ (R05282, EC 1.1.1.90). Catalysed by aryl-alcohol dehydrogenase: LDX54_02435.
- 2-Methylbenzyl alcohol <=> 2-Methylbenzaldehyde. 2-Methylbenzyl alcohol + NAD+ <=> 2-Methylbenzaldehyde + NADH + H+ (R05348, EC 1.1.1.90). Catalysed by aryl-alcohol dehydrogenase: LDX54_02435.
- 3-Methylbenzyl alcohol <=> 3-Methylbenzaldehyde. 3-Methylbenzyl alcohol + NAD+ <=> 3-Methylbenzaldehyde + NADH + H+ (R05347, EC 1.1.1.90). Catalysed by aryl-alcohol dehydrogenase: LDX54_02435.
- Deamino-NAD+ <=> NAD+. ATP + Deamino-NAD+ + Ammonia <=> AMP + Diphosphate + NAD+ (R00189, EC 6.3.1.5). Catalysed by NAD+ synthase: nadE (LDX54_09215).
- L-Leucine <=> 4-Methyl-2-oxopentanoate. L-Leucine + 2-Oxoglutarate <=> 4-Methyl-2-oxopentanoate + L-Glutamate (R01090, EC 2.6.1.42). Catalysed by branched-chain amino acid aminotransferase: LDX54_02125.
- Anthraniloyl-CoA <=> 2-Methylquinolin-4-ol. Anthraniloyl-CoA + 2 Malonyl-CoA <=> 2-Methylquinolin-4-ol + 3 CO2 + 3 CoA (R12049, EC 2.3.1.-). Catalysed by acyl carrier protein: acpP (LDX54_05575).
- 3-Dehydroquinate <=> 3-Dehydroshikimate. 3-Dehydroquinate <=> 3-Dehydroshikimate + H2O (R03084, EC 4.2.1.10). Catalysed by 3-dehydroquinate dehydratase I: aroD (LDX54_01265).
- Acetyl phosphate <=> Acetyl-CoA. Acetyl-CoA + Orthophosphate <=> CoA + Acetyl phosphate (R00230, EC 2.3.1.8). Catalysed by phosphate acetyltransferase: pta (LDX54_07625).
- D-Glucose 1-phosphate <=> UDP-glucose. UTP + D-Glucose 1-phosphate <=> Diphosphate + UDP-glucose (R00289, EC 2.7.7.9). Catalysed by UTP--glucose-1-phosphate uridylyltransferase: galU (LDX54_08080).
- Formate + Tetrahydrofolate <=> 10-Formyltetrahydrofolate. Tetrahydrofolate + Formate + ATP <=> ADP + Orthophosphate + 10-Formyltetrahydrofolate (R00943, EC 6.3.4.3). Catalysed by formate--tetrahydrofolate ligase: LDX54_06535.
- Thiamin monophosphate <=> Thiamine. Thiamin monophosphate + H2O <=> Thiamine + Orthophosphate (R02135, EC 3.1.3.100). Catalysed by ribosome biogenesis GTPase / thiamine phosphate phosphatase: rsgA (LDX54_05535).
- L-Glutamine <=> Carbamoyl phosphate. 2 ATP + L-Glutamine + HCO3- + H2O <=> 2 ADP + Orthophosphate + L-Glutamate + Carbamoyl phosphate (R00575, EC 6.3.5.5). Catalysed by carbamoyl-phosphate synthase large subunit: carB (LDX54_05370).
- N-Carbamoyl-L-aspartate <=> (S)-Dihydroorotate. (S)-Dihydroorotate + H2O <=> N-Carbamoyl-L-aspartate (R01993, EC 3.5.2.3). Catalysed by dihydroorotase: LDX54_05360.
- Orotate + 5-Phospho-alpha-D-ribose 1-diphosphate <=> Orotidine 5'-phosphate. Orotidine 5'-phosphate + Diphosphate <=> Orotate + 5-Phospho-alpha-D-ribose 1-diphosphate (R01870, EC 2.4.2.10). Catalysed by orotate phosphoribosyltransferase: pyrE (LDX54_05335).
- Orotidine 5'-phosphate <=> UMP. Orotidine 5'-phosphate <=> UMP + CO2 (R00965, EC 4.1.1.23). Catalysed by orotidine-5'-phosphate decarboxylase: pyrF (LDX54_05340).
- dTMP <=> dTDP. ATP + dTMP <=> ADP + dTDP (R02094, EC 2.7.4.9). Catalysed by dTMP kinase: tmk (LDX54_04675).
- Ammonia <=> L-Glutamine. ATP + L-Glutamate + Ammonia <=> ADP + Orthophosphate + L-Glutamine (R00253, EC 6.3.1.2). Catalysed by glutamine synthetase: glnA (LDX54_05325).
- N6-(1,2-Dicarboxyethyl)-AMP <=> AMP. N6-(1,2-Dicarboxyethyl)-AMP <=> Fumarate + AMP (R01083, EC 4.3.2.2). Catalysed by adenylosuccinate lyase: purB.
- Xanthosine 5'-phosphate <=> GMP. ATP + Xanthosine 5'-phosphate + Ammonia <=> AMP + Diphosphate + GMP (R01230, EC 6.3.5.2). Catalysed by GMP synthase (glutamine-hydrolysing): guaA (LDX54_03865).
- Xanthosine 5'-phosphate <=> GMP. ATP + Xanthosine 5'-phosphate + L-Glutamine + H2O <=> AMP + Diphosphate + GMP + L-Glutamate (R01231, EC 6.3.5.2). Catalysed by GMP synthase (glutamine-hydrolysing): guaA.
- UMP <=> UDP. ATP + UMP <=> ADP + UDP (R00158, EC 2.7.4.22). Catalysed by uridylate kinase: pyrH (LDX54_05815).
- UDP-alpha-D-galactose <=> UDP-glucose. UDP-glucose <=> UDP-alpha-D-galactose (R00291, EC 5.1.3.2). Catalysed by UDP-glucose 4-epimerase: galE (LDX54_09540).
- Benzyl alcohol <=> Benzaldehyde. Benzyl alcohol + NAD+ <=> Benzaldehyde + NADH + H+ (R01763, EC 1.1.1.90). Catalysed by aryl-alcohol dehydrogenase: LDX54_02435.
- UDP-N-acetyl-alpha-D-glucosamine <=> UDP-N-acetyl-D-mannosamine (R00420, EC 5.1.3.14). Catalysed by UDP-N-acetylglucosamine 2-epimerase (non-hydrolysing): wecB (LDX54_08105).
- CoA <=> Acyl-carrier protein. CoA + Apo-[acyl-carrier protein] <=> Adenosine 3',5'-bisphosphate + Acyl-carrier protein (R01625, EC 2.7.8.7). Catalysed by holo-[acyl-carrier protein] synthase: acpS (LDX54_04005).
- Propanoyl-CoA <=> Propanoyl phosphate. Propanoyl-CoA + Orthophosphate <=> Propanoyl phosphate + CoA (R00921, EC 2.3.1.8). Catalysed by phosphate acetyltransferase: pta.
- L-Glutamate <=> L-Glutamine. L-Glutamine + H2O <=> L-Glutamate + Ammonia (R00256, EC 6.3.5.5). Catalysed by carbamoyl-phosphate synthase large subunit: carB.
- L-Glutamate <=> D-Glutamate (R00260, EC 5.1.1.3). Catalysed by glutamate racemase: murI (LDX54_09170).
- Pyruvate <=> Acetyl phosphate. Pyruvate + Orthophosphate + Oxygen <=> Acetyl phosphate + Hydrogen peroxide + CO2 (R00207, EC 1.2.3.3). Catalysed by pyruvate oxidase: spxB (LDX54_01895).
